mevalonate pathway I in an organism or community that the file does not name
Subsystem of ecoli (jotech/gapseq), a genome-scale metabolic model of an organism or community that the file does not name. It holds 22 reactions and 6 genes.

reaction | equation | compartment | EC | gene rule | PMID
rxn00598_c0: Succinyl-CoA:acetyl-CoA C-acyltransferase | CoA + 3-Oxoadipyl-CoA => Acetyl-CoA + Succinyl-CoA | cytosol | 2.3.1.16, 2.3.1.9 | NP_415915.1 or NP_416728.1 or NP_416844.1 or NP_417321.2 or YP_026272.1 | -
rxn00178_c0: Acetyl-CoA:acetyl-CoA C-acetyltransferase | 2 Acetyl-CoA <=> CoA + Acetoacetyl-CoA | cytosol | 2.3.1.16, 2.3.1.9 | NP_415915.1 or NP_416728.1 or NP_416844.1 or NP_417321.2 or YP_026272.1 | -
rxn00676_c0: acetyl-CoA:propanoyl-CoA 2-C-acetyltransferase | Acetyl-CoA + Propionyl-CoA <=> CoA + 2-Methylacetoacetyl-CoA | cytosol | 2.3.1.16, 2.3.1.9 | NP_415915.1 or NP_416728.1 or NP_416844.1 or NP_417321.2 or YP_026272.1 | -
rxn00874_c0: butanoyl-CoA:acetyl-CoA C-butanoyltransferase | Acetyl-CoA + Butyryl-CoA <=> CoA + 3-Oxohexanoyl-CoA | cytosol | 2.3.1.16, 2.3.1.9 | NP_415915.1 or NP_416728.1 or NP_416844.1 or NP_417321.2 or YP_026272.1 | -
rxn02680_c0: Octanoyl-CoA:acetyl-CoA C-acyltransferase | Acetyl-CoA + Octanoyl-CoA <=> CoA + 3-Oxodecanoyl-CoA | cytosol | 2.3.1.16, 2.3.1.9 | NP_415915.1 or NP_416728.1 or NP_416844.1 or NP_417321.2 or YP_026272.1 | -
rxn02804_c0: myristoyl-CoA:acetylCoA C-myristoyltransferase | Acetyl-CoA + Myristoyl-CoA <=> CoA + 3-Oxopalmitoyl-CoA | cytosol | 2.3.1.16, 2.3.1.9 | NP_415915.1 or NP_416728.1 or NP_416844.1 or NP_417321.2 or YP_026272.1 | -
rxn03243_c0: Decanoyl-CoA:acetyl-CoA C-acyltransferase | Acetyl-CoA + Decanoyl-CoA <=> CoA + 3-Oxododecanoyl-CoA | cytosol | 2.3.1.16, 2.3.1.9 | NP_415915.1 or NP_416728.1 or NP_416844.1 or NP_417321.2 or YP_026272.1 | -
rxn03248_c0: Hexanoyl-CoA:acetyl-CoA C-acyltransferase | Acetyl-CoA + Hexanoyl-CoA <=> CoA + 3-Oxooctanoyl-CoA | cytosol | 2.3.1.16, 2.3.1.9 | NP_415915.1 or NP_416728.1 or NP_416844.1 or NP_417321.2 or YP_026272.1 | -
rxn03796_c0: rxn03796 | CoA + Benzoyl acetyl-CoA <=> H+ + Acetyl-CoA + Benzoyl-CoA | cytosol | 2.3.1.16, 2.3.1.9 | NP_415915.1 or NP_416728.1 or NP_416844.1 or NP_417321.2 or YP_026272.1 | -
rxn05831_c0: Acyl-CoA:acetyl-CoA C-acyltransferase | Acetyl-CoA + Acyl-CoA <=> CoA + 3-Oxoacyl-CoA | cytosol | 2.3.1.16, 2.3.1.9 | NP_415915.1 or NP_416728.1 or NP_416844.1 or NP_417321.2 or YP_026272.1 | -
rxn06510_c0: Lauroyl-CoA:acetyl-CoA C-acyltransferase | Acetyl-CoA + Lauroyl-CoA <=> CoA + 3-Oxotetradecanoyl-CoA | cytosol | 2.3.1.16, 2.3.1.9 | NP_415915.1 or NP_416728.1 or NP_416844.1 or NP_417321.2 or YP_026272.1 | -
rxn07681_c0: rxn07681 | Acetyl-CoA + OPC6-CoA <=> CoA + 3-Oxo-OPC8-CoA | cytosol | 2.3.1.16, 2.3.1.9 | NP_415915.1 or NP_416728.1 or NP_416844.1 or NP_417321.2 or YP_026272.1 | -
rxn07685_c0: rxn07685 | Acetyl-CoA + OPC4-CoA <=> CoA + 3-Oxo-OPC6-CoA | cytosol | 2.3.1.16, 2.3.1.9 | NP_415915.1 or NP_416728.1 or NP_416844.1 or NP_417321.2 or YP_026272.1 | -
rxn07689_c0: rxn07689 | Acetyl-CoA + (+)-7-Isojasmonic acid CoA <=> CoA + 3-Oxo-OPC4-CoA | cytosol | 2.3.1.16, 2.3.1.9 | NP_415915.1 or NP_416728.1 or NP_416844.1 or NP_417321.2 or YP_026272.1 | -
rxn07727_c0: rxn07727 | Acetyl-CoA + (4Z,7Z,10Z,13Z,16Z,19Z)-Docosahexaenoyl-CoA <=> CoA + (6Z,9Z,12Z,15Z,18Z,21Z)-3-Oxotetracosahexa-6,9,12,15,18,21-enoyl-CoA | cytosol | 2.3.1.16, 2.3.1.9 | NP_415915.1 or NP_416728.1 or NP_416844.1 or NP_417321.2 or YP_026272.1 | -
rxn07743_c0: rxn07743 | Acetyl-CoA + (4Z,7Z,10Z,13Z,16Z)-Docosapentaenoyl-CoA <=> CoA + (6Z,9Z,12Z,15Z,18Z)-3-Oxotetracosapenta-6,9,12,15,18-enoyl-CoA | cytosol | 2.3.1.16, 2.3.1.9 | NP_415915.1 or NP_416728.1 or NP_416844.1 or NP_417321.2 or YP_026272.1 | -
rxn07880_c0: 7-methyl-3-oxo-6-octenoyl-CoA:acetyl-CoA C-acyltransferase | CoA + 7-Methyl-3-oxo-6-octenoyl-CoA <=> Acetyl-CoA + 5-Methylhex-4-enoyl-CoA | cytosol | 2.3.1.16, 2.3.1.9 | NP_415915.1 or NP_416728.1 or NP_416844.1 or NP_417321.2 or YP_026272.1 | -
rxn07884_c0: 3-methylcrotonyl-CoA:acetyl-CoA C-acyltransferase | CoA + 5-Methyl-3-oxo-4-hexenoyl-CoA <=> H+ + Acetyl-CoA + Dimethylacryloyl-CoA | cytosol | 2.3.1.16, 2.3.1.9 | NP_415915.1 or NP_416728.1 or NP_416844.1 or NP_417321.2 or YP_026272.1 | -
rxn00830_c0: Isopentenyl-diphosphate delta3-delta2-isomerase | Isopentenyldiphosphate <=> DMAPP | cytosol | 5.3.3.2 | NP_417365.1 | -
rxn03288_c0: acetyl-CoA C-acyltransferase, putative / 3-ketoacyl-CoA thiolase, putative | CoA + 3alpha,7alpha-Dihydroxy-5beta-24-oxocholestanoyl-CoA => Propionyl-CoA + Chenodeoxyglycocholoyl-CoA | cytosol | 2.3.1.16, 2.3.1.9 | NP_415915.1 or NP_416728.1 or NP_416844.1 or NP_417321.2 or YP_026272.1 | -
rxn08767_c0: 3-ketoacyl-CoA thiolase | CoA + 3-Oxostearoyl-CoA => H+ + Acetyl-CoA + Palmitoyl-CoA | cytosol | 2.3.1.16, 2.3.1.9 | NP_415915.1 or NP_416728.1 or NP_416844.1 or NP_417321.2 or YP_026272.1 | -
rxn13773_c0: Isopentenyl phosphate isomerase | Isopentenyl phosphate <=> DMAP | cytosol | 5.3.3.2 | NP_417365.1 | -

Genes: NP_415915.1, NP_416728.1, NP_416844.1, NP_417321.2, YP_026272.1, NP_417365.1